One subsystem of C_beijerinckii_791 (DriesClose/Validation-PaRMMoSaHN), a genome-scale metabolic model of an organism or community that the file does not name: 6 reactions and 8 genes.

1. N6-(L-1,3-Dicarboxypropyl)-L-lysine:NADP+ oxidoreductase (L-lysine-forming), EC 1.5.1.8
   H2O + NADP + Saccharopine ⇌ H+ + 2-Oxoglutarate + NADPH + L-Lysine  (cytosol)
   KEGG R00716; MetaNetX MNXR104238

2. L-2-Aminoadipate:2-oxoglutarate aminotransferase, EC 2.6.1.39
   2-Oxoglutarate + L-2-Aminoadipate ⇌ L-Glutamate + 2-Oxoadipate  (cytosol)
   Genes: HFBJIN_10830 or HFBJIN_20520 or HFBJIN_21725
   KEGG R01939; MetaNetX MNXR95160

3. N6-(L-1,3-Dicarboxypropyl)-L-lysine:NAD+ oxidoreductase, EC 1.5.1.9
   H2O + NAD + Saccharopine ⇌ H+ + NADH + L-Glutamate + 2-Aminoadipate 6-semialdehyde  (cytosol)
   Genes: HFBJIN_22495
   KEGG R02313; MetaNetX MNXR105347

4. L-2-Aminoadipate-6-semialdehyde:NAD+ 6-oxidoreductase, EC 1.2.1.31
   H2O + NAD + 2-Aminoadipate 6-semialdehyde ⇌ 2 H+ + NADH + L-2-Aminoadipate  (cytosol)
   Genes: HFBJIN_04055 or HFBJIN_11770 or HFBJIN_13430 or HFBJIN_25270
   KEGG R03102; MetaNetX MNXR95158

5. L-2-Aminoadipate-6-semialdehyde:NADP+ 6-oxidoreductase, EC 1.2.1.31
   H2O + NADP + 2-Aminoadipate 6-semialdehyde ⇌ 2 H+ + NADPH + L-2-Aminoadipate  (cytosol)
   Genes: HFBJIN_04055 or HFBJIN_11770 or HFBJIN_13430 or HFBJIN_25270
   KEGG R03103; MetaNetX MNXR107948

6. L-2-Aminoadipate-6-semialdehyde:NAD(P)+ 6-oxidoreductase, EC 1.2.1.31
   PPi + alpha-Aminoadipoyl-C6-AMP → ATP + L-2-Aminoadipate  (cytosol)
   Genes: HFBJIN_04055 or HFBJIN_11770 or HFBJIN_13430 or HFBJIN_25270
   KEGG R03098; MetaNetX MNXR107947

Subsystem: L-lysine degradation XI (mammalian)